Lactobacillus plantarum strain Nizo3892 (Tjmoutinho/Lactobacillus): Steroid biosynthesis
Organism: Lactiplantibacillus plantarum
4 reactions and 1 gene.
The model file names no subsystems; reactions are grouped by the subsystem or pathway that their identifiers have in BiGG, VMH, KEGG or MetaCyc, so a group may be only a fragment of its pathway.

reaction | equation | compartment | EC | gene rule | PMID
rxn07312_c: rxn07312 | S-Adenosyl-L-methionine + Cycloartenol <=> S-Adenosyl-homocysteine + H+ + 24-Methylenecycloartanol | cytosol | 2.1.1.41 | 1590_._225_._peg_._528 | -
rxn03063_c: S-Adenosyl-L-methionine:zymosterol C-methyltransferase | S-Adenosyl-L-methionine + Zymosterol <=> S-Adenosyl-homocysteine + H+ + Fecosterol | cytosol | 2.1.1.41 | 1590_._225_._peg_._528 | -
rxn02290_c: (S)-2,3-Epoxysqualene mutase (cyclizing, lanosterol-forming) | Lanosterol => Squalene 2,3-oxide | cytosol | 5.4.99.7 | - | -
rxn02063_c: squalene,NADPH:oxygen oxidoreductase (2,3-epoxidizing) | H2O + NADP + Squalene 2,3-oxide => NADPH + O2 + H+ + Supraene | cytosol | 1.14.13.132, 1.14.99.7 | - | -